One subsystem of Model Exported from COBRA Toolbox (emilpaulitz/PCM), a genome-scale metabolic model of an organism or community that the file does not name: 4 reactions and 4 genes.

- NADP+ + Arogenate -> NADPH + CO2, carbon dioxide + L-Tyrosine in the chloroplast. L-arogenate:NADP+ oxidoreductase (EC 1.3.1.78), encoded by ATJea_1G24510.
- Chorismate <-> Prephenate in the chloroplast. Chorismate pyruvatemutase (EC 5.4.99.5), encoded by ATJea_3G38050.
- alpha-Ketoglutarate, 2-Oxoglutarate + Arogenate <-> Glutamate + Prephenate in the chloroplast. L-arogenate:2-oxoglutarate aminotransferase (EC 2.6.1.79), encoded by ATJea_2G21950.
- Oxaloacetate + Arogenate <-> Aspartate + Prephenate in the chloroplast. L-arogenate:2-oxoglutarate aminotransferase (EC 2.6.1.57, 2.6.1.78), encoded by At2g22250. Imported from aragem model, gpr from Uniprot

Subsystem: MetaCyc:L-tyrosine biosynthesis II